One subsystem of filtered-Reactions.tbl (DriesClose/Validation-PaRMMoSaHN), a genome-scale metabolic model of an organism or community that the file does not name: 13 reactions and 3 genes.

- Phosphate + Adenosine <-> Adenine + Ribose 1-phosphate in the cytosol. Adenosine:phosphate alpha-D-ribosyltransferase (EC 2.4.2.1), encoded by KMAKEL_05730.
- Phosphate + Deoxyadenosine <-> Adenine + deoxyribose-1-phosphate in the cytosol. Deoxyadenosine:orthophosphate ribosyltransferase (EC 2.4.2.1), encoded by KMAKEL_05730.
- Phosphate + Deoxyguanosine <-> Guanine + deoxyribose-1-phosphate in the cytosol. Deoxyguanosine:orthophosphate ribosyltransferase (EC 2.4.2.1), encoded by KMAKEL_05730.
- PRPP + Guanine -> H+ + PPi + GMP in the cytosol. GMP:diphosphate 5-phospho-alpha-D-ribosyltransferase (EC 2.4.2.22), encoded by KMAKEL_14750 or KMAKEL_17280.
- Phosphate + Guanosine <-> Ribose 1-phosphate + Guanine in the cytosol. guanosine:phosphate alpha-D-ribosyltransferase (EC 2.4.2.1), encoded by KMAKEL_05730.
- Phosphate + Inosine <-> Ribose 1-phosphate + HYXN in the cytosol. inosine:phosphate alpha-D-ribosyltransferase (EC 2.4.2.1), encoded by KMAKEL_05730.
- Phosphate + Deoxyinosine <-> HYXN + deoxyribose-1-phosphate in the cytosol. Deoxyinosine:orthophosphate ribosyltransferase (EC 2.4.2.1), encoded by KMAKEL_05730.
- Phosphate + Deoxyuridine <-> Uracil + deoxyribose-1-phosphate in the cytosol. deoxyuridine:orthophosphate 2-deoxy-D-ribosyltransferase (EC 2.4.2.1), encoded by KMAKEL_05730.
- Phosphate + Nebularine <-> Ribose 1-phosphate + Purine in the cytosol. purine-nucleoside:phosphate ribosyltransferase (EC 2.4.2.1), encoded by KMAKEL_05730.
- Phosphate + N-Ribosylnicotinamide -> H+ + Ribose 1-phosphate + Nicotinamide in the cytosol. N-Ribosylnicotinamide:orthophosphate ribosyltransferase (EC 2.4.2.1), encoded by KMAKEL_05730.
- Phosphate + Nicotinate D-ribonucleoside -> H+ + Ribose 1-phosphate + Niacin in the cytosol. Nicotinate D-ribonucleoside:orthophosphate ribosyltransferase (EC 2.4.2.1), encoded by KMAKEL_05730.
- Phosphate + Xanthosine -> Ribose 1-phosphate + XAN in the cytosol. Xanthosine:orthophosphate ribosyltransferase (EC 2.4.2.1), encoded by KMAKEL_05730.
- PRPP + XAN -> H+ + PPi + XMP in the cytosol. XMP:pyrophosphate phosphoribosyltransferase (EC 2.4.2.22), encoded by KMAKEL_14750.

Subsystem: xanthine and xanthosine salvage